AGORA2 Bacteroides nordii CL02T12C05: Bile acid metabolism
Organism: Bacteroides nordii CL02T12C05
3 reactions.

1. Glycochenodeoxycholate hydrolysis by bile salt hydrolase (EC 3.5.1.24), periplasmatic
   glycochenodeoxycholate + H2O -> chenodeoxycholate + Glycine + H+  (periplasm)

2. Taurochenodeoxycholate hydrolysis by bile salt hydrolase (EC 3.5.1.24, EC 3.5.1.74), periplasmatic
   H2O + taurochenodeoxycholate -> chenodeoxycholate + H+ + Taurine  (periplasm)

3. Taurocholate hydrolysis by bile salt hydrolase (EC 3.5.1.24), periplasmatic
   H2O + taurocholate -> Cholate + H+ + Taurine  (periplasm)